Pathway: Quorum sensing - Rhodoferax sp. GW822-FHT02A01
KEGG pathway rhog02024
Organism: Rhodoferax sp. GW822-FHT02A01 (Prokaryotes > Bacteria > Betaproteobacteria > Rhodoferax)
Genes are placed on KEGG's reference pathway by orthology. The organism may not use every step.
Only part of this genome's gene assignments is listed here.
Class: Cellular Processes > Cellular community - prokaryotes

[Genes]
* AAGF34_10765: ABC transporter permease [K02053]
* secG (AAGF34_23785): preprotein translocase subunit SecG [K03075]
* secY (AAGF34_09865): preprotein translocase subunit SecY [K03076]
